Phenylalanine metabolism in Escherichia coli PA25
Subsystem of AGORA2 Escherichia coli PA25, a genome-scale metabolic model of Escherichia coli PA25, version 2.01. It holds 25 reactions and 25 genes.

reaction | equation | compartment | EC | gene rule | PMID
3-hydroxycinnamate hydroxylase | 3-hydroxycinnamic acid + proton + Nicotinamide adenine dinucleotide - reduced + O2 → 2,3-dihydroxicinnamic acid + Water + Nicotinamide adenine dinucleotide | cytosol | 1.14.13.- | ECPA25_RS23985 | -
3-(3-hydroxy-phenyl)propionate hydroxylase | 3-(3-hydroxy-phenyl)propionate + proton + Nicotinamide adenine dinucleotide - reduced + O2 → 3-(2,3-Dihydroxyphenyl)propanoate + Water + Nicotinamide adenine dinucleotide | cytosol | 1.14.13.- | ECPA25_RS23985 | -
Cinnamate dioxygenase | trans-Cinnamate + proton + Nicotinamide adenine dinucleotide - reduced + O2 → cis-3-(3-carboxyethenyl)-3,5-cyclohexadiene-1,2-diol + Nicotinamide adenine dinucleotide | cytosol | 1.14.12.19, 1.14.12.- | ECPA25_RS10305 or ECPA25_RS10300 | -
2,3-dihydroxycinnamate dehydrogenase | cis-3-(3-carboxyethenyl)-3,5-cyclohexadiene-1,2-diol + Nicotinamide adenine dinucleotide → 2,3-dihydroxicinnamic acid + proton + Nicotinamide adenine dinucleotide - reduced | cytosol | 1.3.1.87 | ECPA25_RS10295 | -
3-deoxy-D-arabino-heptulosonate 7-phosphate synthetase | D-Erythrose 4-phosphate + Water + Phosphoenolpyruvate → 2-Dehydro-3-deoxy-D-arabino-heptonate 7-phosphate + hydrogenphosphate | cytosol | 4.1.2.15 | unknown gene and (ECPA25_RS15455 or ECPA25_RS22075 or ECPA25_RS10035) and unknown gene | -
3-dehydroquinate synthase | 2-Dehydro-3-deoxy-D-arabino-heptonate 7-phosphate → 3-Dehydroquinate + hydrogenphosphate | cytosol | 4.2.3.4 | ECPA25_RS06360 | -
3-dehydroquinate dehydratase, irreversible | 3-Dehydroquinate → 3-Dehydroshikimate + Water | cytosol | 4.2.1.10 | ECPA25_RS15520 | -
shikimate dehydrogenase | 3-Dehydroshikimate + proton + Nicotinamide adenine dinucleotide phosphate - reduced ⇌ Nicotinamide adenine dinucleotide phosphate + Shikimate | cytosol | 1.1.1.25 | ECPA25_RS06780 or ECPA25_RS15525 | -
shikimate kinase | ATP + Shikimate → ADP + proton + Shikimate 5-phosphate | cytosol | 2.7.1.71 | 1005500.3.328_3.peg or 1005500.3.3969_1.peg | -
3-phosphoshikimate 1-carboxyvinyltransferase | Phosphoenolpyruvate + Shikimate 5-phosphate ⇌ 5-O-(1-Carboxyvinyl)-3-phosphoshikimate + hydrogenphosphate | cytosol | 2.5.1.19 | 1005500.3.905_6.peg | -
chorismate synthase | 5-O-(1-Carboxyvinyl)-3-phosphoshikimate → chorismate + hydrogenphosphate | cytosol | 4.2.3.5 | 1005500.3.2853.peg | -
chorismate mutase | chorismate → Prephenate | cytosol | 5.4.99.5 | 1005500.3.3180_10_13.peg or 1005500.3.3181_10_23.peg | -
L-arogenate:2-oxoglutarate aminotransferase | L-Arogenate + Oxaloacetate ⇌ L-aspartate + Prephenate | cytosol | 2.6.1.57 | 1005500.3.2458_20.peg or 1005500.3.4762_16.peg or 1005500.3.925_16_21.peg or 1005500.3.925_16_21.peg | -
prephenate dehydratase | proton + Prephenate → Carbon dioxide + Water + keto-phenylpyruvate | cytosol | 4.2.1.51 | 1005500.3.3180_10_13.peg | -
Phenylalanine Transaminase | 2-Oxoglutarate + L-phenylalanine ⇌ L-glutamate + keto-phenylpyruvate | cytosol | 2.6.1.1, 2.6.1.42, 2.6.1.5, 2.6.1.57, 2.6.1.58, 2.6.1.9 | 1005500.3.2458_20.peg or 1005500.3.4762_16.peg or 1005500.3.925_16_21.peg or 1005500.3.925_16_21.peg | -
2-hydroxy-6-ketonona-2,4-dienedioic acid hydrolase | Water + 2-Hydroxy-6-oxonona-2,4-diene-1,9-dioate → proton + 2-Oxopent-4-enoate + Succinate | cytosol | 3.7.1.- | ECPA25_RS23975 | -
2-oxopent-4-enoate hydratase | Water + 2-Oxopent-4-enoate → 4-Hydroxy-2-oxopentanoate | cytosol | 4.2.1.80 | ECPA25_RS23970 | -
4-hydroxy-2-oxopentanoate aldolase | 4-Hydroxy-2-oxopentanoate → Acetaldehyde + Pyruvate | cytosol | 4.1.3.39 | ECPA25_RS23960 | -
2-hydroxy-6-ketononotrienedioate hydrolase | Water + 2-hydroxy-6-ketononatrienedioate → Fumarate + proton + 2-Oxopent-4-enoate | cytosol | 3.7.1.14 | ECPA25_RS23975 | -
Melilotate 3-monooxygenase | proton + Melilotate + Nicotinamide adenine dinucleotide - reduced + O2 → 3-(2,3-Dihydroxyphenyl)propanoate + Water + Nicotinamide adenine dinucleotide | cytosol | 1.14.13.4 | ECPA25_RS23985 | -
Phenylacetate Coenzyme A Ligase | ATP + Coenzyme A + phenylacetate → AMP + phenylacetyl-CoA(4-) + Diphosphate | cytosol | 6.2.1.30 | - | -
predicted multicomponent oxygenase/reductase subunit for phenylacetic acid degradation | Water + O2 + phenylacetyl-CoA(4-) → cis-dihydrodiol derivative of phenylacetyl-CoA | cytosol | 1.14.13.149 | - | -
Beta-ketoadipyl-CoA thiolase | Coenzyme A + cis-dihydrodiol derivative of phenylacetyl-CoA + Water → Acetyl-CoA + 3-hydroxyadipyl-CoA | cytosol | 2.3.1.16 | - | -
Phenylpropanoate Dioxygenase | proton + Nicotinamide adenine dinucleotide - reduced + O2 + Phenylpropanoate → cis-3-(3-carboxyethyl)-3,5-cyclohexadiene-1,2-diol + Nicotinamide adenine dinucleotide | cytosol | 1.14.12.19 | ECPA25_RS10305 or ECPA25_RS10300 or (ECPA25_RS0127620 and ECPA25_RS10290) | -
2,3-dihydroxyphenylpropionate dehydrogenase | cis-3-(3-carboxyethyl)-3,5-cyclohexadiene-1,2-diol + Nicotinamide adenine dinucleotide → 3-(2,3-Dihydroxyphenyl)propanoate + proton + Nicotinamide adenine dinucleotide - reduced | cytosol | 1.3.1.87 | ECPA25_RS10295 | -

Genes: ECPA25_RS23985, 1005500.3.3180_10_13.peg, 1005500.3.3181_10_23.peg, 1005500.3.2853.peg, ECPA25_RS10305, ECPA25_RS10300, ECPA25_RS15455, ECPA25_RS22075, ECPA25_RS10035, ECPA25_RS10295, ECPA25_RS06360, ECPA25_RS15520, ECPA25_RS23975, ECPA25_RS23960, 1005500.3.2458_20.peg, 1005500.3.4762_16.peg, 1005500.3.925_16_21.peg, ECPA25_RS23970, ECPA25_RS0127620, ECPA25_RS10290, 1005500.3.905_6.peg, ECPA25_RS06780, ECPA25_RS15525, 1005500.3.328_3.peg, 1005500.3.3969_1.peg